Oxidative phosphorylation in Morganella morganii
Subsystem of Morganella_morganii_subsp_morganii_KT (opencobra/cobratoolbox), a genome-scale metabolic model of Morganella morganii. It holds 3 reactions and 5 genes.

reaction | equation | compartment | EC | gene rule | PMID
CCOuq: Cytochrome Cbb3 oxidase (Ubiquinol) | 4 proton [cytosol] + 0.5 O2 [cytosol] + Ubiquinol-8 [cytosol] => Water [cytosol] + 4 proton [extracellular space] + Ubiquinone-8 [cytosol] | several | - | 1124991.3.peg.1484 and 1124991.3.peg.1485 and 1124991.3.peg.1486 and 1124991.3.peg.1487 | -
CYOmq: Cytochrome oxidase, proton pump (Menaquinol) | 4 proton [cytosol] + Menaquinol 8 [cytosol] + 0.5 O2 [cytosol] => Water [cytosol] + 4 proton [extracellular space] + Menaquinone 8 [cytosol] | several | - | 1124991.3.peg.1484 and 1124991.3.peg.1485 and 1124991.3.peg.1486 and 1124991.3.peg.1487 | -
PPA: Inorganic Diphosphatase | Water + Diphosphate => proton + 2 hydrogenphosphate | cytosol | 3.6.1.1 | g.24411.CDS.465 | -